AGORA2 Streptococcus pneumoniae GA05245: Urea cycle
Organism: Streptococcus pneumoniae GA05245
4 reactions and 2 genes.

1. L-Glutamate 5-Semialdehyde Dehydratase (Spontaneous) (G5SADs)
   L-Glutamate 5-semialdehyde -> 1-Pyrroline-5-carboxylate + H2O + H+  (cytosol)

2. ornithine carbamoyltransferase (OCBT), EC 2.1.3.3
   Carbamoyl phosphate + Ornithine <-> L-citrulline + H+ + phosphate  (cytosol)
   Genes: 760748.3.2126_21.peg

3. Ornithine Decarboxylase (ORNDC), EC 4.1.1.17
   H+ + Ornithine -> CO2 + Putrescine  (cytosol)

4. Spermidine Synthase (SPMS), EC 2.5.1.16
   S-Adenosylmethioninamine + Putrescine -> 5-Methylthioadenosine + H+ + Spermidine  (cytosol)
   Genes: CN83_RS0104450